# Metabolic pathways - Staphylococcus shinii (part 6 of 6)
KEGG pathway spsd01100
Organism: Staphylococcus shinii (Prokaryotes > Bacteria > Bacilli > Staphylococcus)
The steps and any description are KEGG's general ones. This genome's genes are matched to them by orthology.
Only part of this genome's gene assignments is listed here.

Further reactions
  myo-Inositol 4-phosphate <=> myo-Inositol. myo-Inositol 4-phosphate + H2O <=> myo-Inositol + Orthophosphate (R01186, EC 3.1.3.25). Catalysed by myo-inositol-1(or 4)-monophosphatase: JMB28_03665, JMB28_09140.
  Glycerone <=> Glycerone phosphate. Phosphoenolpyruvate + Glycerone <=> Pyruvate + Glycerone phosphate (R01012, EC 2.7.1.121). Catalysed by phosphoenolpyruvate---glycerone phosphotransferase subunit DhaK: JMB28_03295, dhaK (JMB28_11145); phosphoenolpyruvate---glycerone phosphotransferase subunit DhaL: dhaL (JMB28_03300), dhaL (JMB28_11140); phosphoenolpyruvate---glycerone phosphotransferase subunit DhaM: JMB28_11135.
  4-Aminobutyraldehyde <=> 4-Aminobutanoate. 4-Aminobutyraldehyde + NADP+ + H2O <=> 4-Aminobutanoate + NADPH + H+ (R01986, EC 1.2.1.3). Catalysed by aldehyde dehydrogenase (NAD+): JMB28_04525, JMB28_09565, JMB28_13225.
  4-Aminobutyraldehyde <=> 4-Aminobutanoate. 4-Aminobutyraldehyde + NAD+ + H2O <=> 4-Aminobutanoate + NADH + H+ (R02549, EC 1.2.1.3). Catalysed by aldehyde dehydrogenase (NAD+): JMB28_04525, JMB28_09565, JMB28_13225.
  Putrescine <=> N-Acetylputrescine. Acetyl-CoA + Putrescine <=> CoA + N-Acetylputrescine (R01154, EC 2.3.1.57). Catalysed by diamine N-acetyltransferase: JMB28_00450, JMB28_06135.
  3,4-Dihydroxymandelaldehyde <=> 3,4-Dihydroxyphenylethyleneglycol. 3,4-Dihydroxyphenylethyleneglycol + NAD+ <=> 3,4-Dihydroxymandelaldehyde + NADH + H+ (R04880, EC 1.1.1.1). Catalysed by S-(hydroxymethyl)glutathione dehydrogenase / alcohol dehydrogenase: JMB28_13660.
  L-Glutamate 5-semialdehyde <=> L-Glutamate. L-Glutamate 5-semialdehyde + NAD+ + H2O <=> L-Glutamate + NADH + H+ (R00245, EC 1.2.1.88). Catalysed by 1-pyrroline-5-carboxylate dehydrogenase: pruA.
  3'-Phosphoadenylyl sulfate <=> Adenylyl sulfate. 3'-Phosphoadenylyl sulfate + H2O <=> Adenylyl sulfate + Orthophosphate (R00508, EC 3.1.3.7). Catalysed by bifunctional oligoribonuclease and PAP phosphatase NrnA: JMB28_06235.
  Galactitol <=> Galactitol 1-phosphate. Galactitol + Protein N(pi)-phospho-L-histidine <=> Galactitol 1-phosphate + Protein histidine (R05570, EC 2.7.1.200). Catalysed by galactitol PTS system EIIA component: JMB28_01005; galactitol PTS system EIIB component: JMB28_01000; galactitol PTS system EIIC component: JMB28_00995.
  D-Galactose <=> D-Tagatose (R13545, EC 5.3.1.4). Catalysed by L-arabinose isomerase: araA.
  Arabinan <=> L-Arabinose. Arabinan + H2O <=> Arabinan + L-Arabinose (R01762, EC 3.2.1.55). Catalysed by alpha-L-arabinofuranosidase: JMB28_00140.
  Lactose <=> alpha-D-Glucose + D-Galactose. Lactose + H2O <=> alpha-D-Glucose + D-Galactose (R01678, EC 3.2.1.23). Catalysed by beta-galactosidase: JMB28_00885.
  Raffinose <=> Sucrose. Raffinose + H2O <=> D-Galactose + Sucrose (R01103, EC 3.2.1.22). Catalysed by alpha-galactosidase: JMB28_13115.
  Raffinose <=> Melibiose. Raffinose + H2O <=> Melibiose + D-Fructose (R02410, EC 3.2.1.26). Catalysed by beta-fructofuranosidase: JMB28_04930.
  Melibiose <=> D-Glucose. Melibiose + H2O <=> D-Galactose + D-Glucose (R01101, EC 3.2.1.22). Catalysed by alpha-galactosidase: JMB28_13115.
  Stachyose <=> D-Gal alpha 1->6D-Gal alpha 1->6D-Glucose. Stachyose + H2O <=> D-Gal alpha 1->6D-Gal alpha 1->6D-Glucose + D-Fructose (R03635, EC 3.2.1.26). Catalysed by beta-fructofuranosidase: JMB28_04930.
  D-Gal alpha 1->6D-Gal alpha 1->6D-Glucose <=> D-Galactose. D-Gal alpha 1->6D-Gal alpha 1->6D-Glucose + H2O <=> D-Galactose + Melibiose (R05549, EC 3.2.1.22). Catalysed by alpha-galactosidase: JMB28_13115.
  Raffinose <=> Stachyose. Stachyose + H2O <=> Raffinose + D-Galactose (R03634, EC 3.2.1.22). Catalysed by alpha-galactosidase: JMB28_13115.
  sn-Glycerol 3-phosphate <=> Glycerone phosphate. sn-Glycerol 3-phosphate + NAD+ <=> Glycerone phosphate + NADH + H+ (R00842, EC 1.1.1.94). Catalysed by glycerol-3-phosphate dehydrogenase (NAD(P)+): JMB28_07280.
  sn-Glycerol 3-phosphate <=> Glycerone phosphate. sn-Glycerol 3-phosphate + NADP+ <=> Glycerone phosphate + NADPH + H+ (R00844, EC 1.1.1.94). Catalysed by glycerol-3-phosphate dehydrogenase (NAD(P)+): JMB28_07280.
  sn-Glycerol 3-phosphate <=> Glycerol. ATP + Glycerol <=> ADP + sn-Glycerol 3-phosphate (R00847, EC 2.7.1.30). Catalysed by glycerol kinase: glpK (JMB28_08205).
  sn-Glycerol 3-phosphate <=> Glycerone phosphate. sn-Glycerol 3-phosphate + FAD <=> Glycerone phosphate + FADH2 (R00848, EC 1.1.5.3). Catalysed by glycerol-3-phosphate dehydrogenase: JMB28_08200.
  sn-Glycerol 3-phosphate <=> 1-Acyl-sn-glycerol 3-phosphate. Acyl phosphate + sn-Glycerol 3-phosphate <=> 1-Acyl-sn-glycerol 3-phosphate + Orthophosphate (R12241, EC 2.3.1.275). Catalysed by acyl phosphate:glycerol-3-phosphate acyltransferase: plsY (JMB28_07955).
  1,2-Diacyl-sn-glycerol <=> Phosphatidate. ATP + 1,2-Diacyl-sn-glycerol <=> ADP + Phosphatidate (R02240, EC 2.7.1.107). Catalysed by diacylglycerol kinase (ATP): JMB28_05180.
  1,2-Diacyl-sn-glycerol <=> 3-D-Glucosyl-1,2-diacylglycerol. UDP-glucose + 1,2-Diacyl-sn-glycerol <=> UDP + 3-D-Glucosyl-1,2-diacylglycerol (R02689, EC 2.4.1.315). Catalysed by processive 1,2-diacylglycerol beta-glucosyltransferase: JMB28_09595.
  3-D-Glucosyl-1,2-diacylglycerol <=> Diglucosyldiacylglycerol. 3-D-Glucosyl-1,2-diacylglycerol + UDP-glucose <=> Diglucosyldiacylglycerol + UDP (R04377, EC 2.4.1.315). Catalysed by processive 1,2-diacylglycerol beta-glucosyltransferase: JMB28_09595.
  Diglucosyldiacylglycerol <=> Glycerophosphoglycoglycerolipid. Phosphatidylglycerol + Diglucosyldiacylglycerol <=> 1,2-Diacyl-sn-glycerol + Glycerophosphoglycoglycerolipid (R05081, EC 2.7.8.20). Catalysed by lipoteichoic acid synthase: ltaS (JMB28_10810).
  alpha-Kojibiosyldiacylglycerol <=> Glycerophosphoglycoglycerolipid. Phosphatidylglycerol + alpha-Kojibiosyldiacylglycerol <=> 1,2-Diacyl-sn-glycerol + Glycerophosphoglycoglycerolipid (R10849, EC 2.7.8.20). Catalysed by lipoteichoic acid synthase: ltaS.
  N-Acetyl-D-glucosamine 6-phosphate <=> D-Glucosamine 6-phosphate. N-Acetyl-D-glucosamine 6-phosphate + H2O <=> D-Glucosamine 6-phosphate + Acetate (R02059, EC 3.5.1.25). Catalysed by N-acetylglucosamine-6-phosphate deacetylase: nagA (JMB28_10880).
  N-Acetyl-D-glucosamine 6-phosphate <=> N-Acetyl-D-mannosamine 6-phosphate (R02087, EC 5.1.3.9). Catalysed by N-acylglucosamine-6-phosphate 2-epimerase: JMB28_02485.
  N-Acetyl-D-glucosamine 6-phosphate <=> N-Acetylmuramic acid 6-phosphate. (R)-Lactate + N-Acetyl-D-glucosamine 6-phosphate <=> N-Acetylmuramic acid 6-phosphate + H2O (R08555, EC 4.2.1.126). Catalysed by N-acetylmuramic acid 6-phosphate etherase: murQ (JMB28_03645).
  Lactosylceramide <=> Globotriaosylceramide. H2O + Globotriaosylceramide <=> D-Galactose + Lactosylceramide (R05961, EC 3.2.1.22). Catalysed by alpha-galactosidase: JMB28_13115.
  CDP-diacylglycerol <=> Phosphatidylglycerophosphate. CDP-diacylglycerol + sn-Glycerol 3-phosphate <=> CMP + Phosphatidylglycerophosphate (R01801, EC 2.7.8.5). Catalysed by CDP-diacylglycerol---glycerol-3-phosphate 3-phosphatidyltransferase: pgsA (JMB28_08310).
  Cardiolipin <=> Phosphatidylglycerol. 2 Phosphatidylglycerol <=> Cardiolipin + Glycerol (R07390, EC 2.7.8.-). Catalysed by cardiolipin synthase A/B: cls (JMB28_01635), cls (JMB28_04690).
  D-Glucose 6-phosphate <=> D-Glucose. ATP + D-Glucose <=> ADP + D-Glucose 6-phosphate (R00299, EC 2.7.1.2). Catalysed by glucokinase: JMB28_06950.
  D-Glucose 6-phosphate <=> D-Fructose 6-phosphate (R00771, EC 5.3.1.9). Catalysed by glucose-6-phosphate isomerase: JMB28_09840.
  D-Ornithine <=> 5-Amino-2-oxopentanoic acid. D-Ornithine + 2-Oxo acid <=> 5-Amino-2-oxopentanoic acid + D-Amino acid (R02459, EC 2.6.1.21). Catalysed by D-alanine transaminase: dat.
  Lactosylceramide <=> Glucosylceramide. Lactosylceramide + H2O <=> Glucosylceramide + D-Galactose (R03355, EC 3.2.1.23). Catalysed by beta-galactosidase: JMB28_00885.
  Glutathione <=> Cys-Gly. Glutathione + H2O <=> Cys-Gly + L-Glutamate (R00494, EC 3.4.19.13). Catalysed by gamma-glutamyltranspeptidase / glutathione hydrolase: JMB28_02410.
  Cys-Gly <=> Glycine + L-Cysteine. Cys-Gly + H2O <=> L-Cysteine + Glycine (R00899, EC 3.4.11.1). Catalysed by leucyl aminopeptidase: JMB28_09940.
  Glutathione <=> (5-L-Glutamyl)-L-amino acid. Glutathione + L-Amino acid <=> Cys-Gly + (5-L-Glutamyl)-L-amino acid (R01262, EC 2.3.2.2). Catalysed by gamma-glutamyltranspeptidase / glutathione hydrolase: JMB28_02410.
  R-S-Glutathione <=> R-S-Cysteinylglycine. R-S-Glutathione + H2O <=> R-S-Cysteinylglycine + L-Glutamate (R03916, EC 2.3.2.2). Catalysed by gamma-glutamyltranspeptidase / glutathione hydrolase: JMB28_02410.
  R-S-Cysteinylglycine <=> S-Substituted L-cysteine. R-S-Cysteinylglycine + H2O <=> S-Substituted L-cysteine + Glycine (R04951, EC 3.4.11.1). Catalysed by leucyl aminopeptidase: JMB28_09940.
  Glutathione disulfide <=> Glutathione. 2 Glutathione + NADP+ <=> Glutathione disulfide + NADPH + H+ (R00115, EC 1.8.1.7). Catalysed by glutathione reductase (NADPH): JMB28_13930.
  Glutathione disulfide <=> Glutathione. Hydrogen peroxide + 2 Glutathione <=> Glutathione disulfide + 2 H2O (R00274, EC 1.11.1.9). Catalysed by glutathione peroxidase: JMB28_08180.
  Nitroalkane <=> Nitrite. Ethylnitronate + Oxygen + Reduced FMN <=> Acetaldehyde + Nitrite + FMN + H2O (R00025, EC 1.13.12.16). Catalysed by nitronate monooxygenase: JMB28_10045.
  4-Hydroxy-2-oxoglutarate <=> Glyoxylate. 4-Hydroxy-2-oxoglutarate <=> Pyruvate + Glyoxylate (R00470, EC 4.1.3.42). Catalysed by 2-dehydro-3-deoxyphosphogluconate aldolase / (4S)-4-hydroxy-2-oxoglutarate aldolase: JMB28_00500, JMB28_02715, eda.
  L-Asparagine <=> L-Aspartate. L-Asparagine + H2O <=> L-Aspartate + Ammonia (R00485, EC 3.5.1.1). Catalysed by L-asparaginase: JMB28_07260.
  ITP <=> IMP. ITP + H2O <=> IMP + Diphosphate (R00720, EC 3.6.1.66). Catalysed by XTP/dITP diphosphohydrolase: JMB28_08950.
  ITP <=> IDP. ATP + IDP <=> ADP + ITP (R00722, EC 2.7.4.6). Catalysed by nucleoside-diphosphate kinase: ndk.
  Ethanol <=> Acetaldehyde. Ethanol + NAD+ <=> Acetaldehyde + NADH + H+ (R00754, EC 1.1.1.1). Catalysed by S-(hydroxymethyl)glutathione dehydrogenase / alcohol dehydrogenase: JMB28_13660.
  D-Sorbitol <=> D-Fructose. D-Sorbitol + NAD+ <=> D-Fructose + NADH + H+ (R00875, EC 1.1.1.14). Catalysed by L-iditol 2-dehydrogenase: JMB28_00980, JMB28_00990.
  D-Ribose <=> D-Ribose 5-phosphate. ATP + D-Ribose <=> ADP + D-Ribose 5-phosphate (R01051, EC 2.7.1.15). Catalysed by ribokinase: rbsK (JMB28_04430).
  ADP-ribose <=> D-Ribose 5-phosphate. ADP-ribose + H2O <=> AMP + D-Ribose 5-phosphate (R01054, EC 3.6.1.13, 3.6.1.-). Catalysed by ADP-ribose diphosphatase: JMB28_07180.
  Butanoylphosphate <=> Butanoyl-CoA. Butanoyl-CoA + Orthophosphate <=> CoA + Butanoylphosphate (R01174, EC 2.3.1.19). Catalysed by phosphate butyryltransferase: JMB28_07090.
  O-Acetyl-L-homoserine <=> L-Homocysteine. O-Acetyl-L-homoserine + Hydrogen sulfide <=> L-Homocysteine + Acetate (R01287, EC 2.5.1.49). Catalysed by O-acetylhomoserine (thiol)-lyase: JMB28_01915.
  2-Oxosuccinamate <=> Oxaloacetate. 2-Oxosuccinamate + H2O <=> Oxaloacetate + Ammonia (R00348, EC 3.5.1.3). Catalysed by omega-amidase: JMB28_04960.
  Acyl-[acyl-carrier protein] <=> trans-2,3-Dehydroacyl-[acyl-carrier protein]. Acyl-[acyl-carrier protein] + NADP+ <=> trans-2,3-Dehydroacyl-[acyl-carrier protein] + NADPH + H+ (R01404, EC 1.3.1.10). Catalysed by enoyl-[acyl-carrier protein] reductase I: fabI.
  D-Xylose <=> D-Xylulose (R01432, EC 5.3.1.5). Catalysed by xylose isomerase: xylA.
  Deoxycytidine <=> dCMP. ATP + Deoxycytidine <=> ADP + dCMP (R01666, EC 2.7.1.74). Catalysed by deoxyadenosine/deoxycytidine kinase: JMB28_11660.
  Butanoylphosphate <=> Butanoic acid. ATP + Butanoic acid <=> ADP + Butanoylphosphate (R01688, EC 2.7.2.7). Catalysed by butyrate kinase: buk (JMB28_07095).
  (R)-S-Lactoylglutathione <=> (R)-Lactate. (R)-S-Lactoylglutathione + H2O <=> Glutathione + (R)-Lactate (R01736, EC 3.1.2.6). Catalysed by hydroxyacylglutathione hydrolase: cstB (JMB28_00535), JMB28_06960.
  O-Acetyl-L-homoserine <=> L-Homoserine. Acetyl-CoA + L-Homoserine <=> CoA + O-Acetyl-L-homoserine (R01776, EC 2.3.1.31). Catalysed by homoserine O-acetyltransferase/O-succinyltransferase: JMB28_00060.
  O-Acetyl-L-homoserine <=> L-Homocysteine. O-Acetyl-L-homoserine + Thiosulfate + Thioredoxin + H+ <=> L-Homocysteine + Sulfite + Thioredoxin disulfide + Acetate (R02026). Catalysed by cystathionine gamma-synthase: JMB28_13380; O-acetylhomoserine (thiol)-lyase: JMB28_01915.
  Imidazole-4-acetaldehyde <=> Imidazole-4-acetate. Imidazole-4-acetaldehyde + NAD+ + H2O <=> Imidazole-4-acetate + NADH + H+ (R04065, EC 1.2.1.3). Catalysed by aldehyde dehydrogenase (NAD+): JMB28_04525, JMB28_09565, JMB28_13225.
  D-Mannitol 1-phosphate <=> D-Fructose 6-phosphate. D-Mannitol 1-phosphate + NAD+ <=> D-Fructose 6-phosphate + NADH + H+ (R00758, EC 1.1.1.17). Catalysed by mannitol-1-phosphate 5-dehydrogenase: JMB28_04330.
  (S)-Lactaldehyde <=> (S)-Lactate. (S)-Lactaldehyde + NAD+ + H2O <=> (S)-Lactate + NADH + H+ (R01446, EC 1.2.1.22). Catalysed by lactaldehyde dehydrogenase / glycolaldehyde dehydrogenase: aldA.
  Nicotinamide-beta-riboside <=> Nicotinamide. Nicotinamide-beta-riboside + Orthophosphate <=> Nicotinamide + alpha-D-Ribose 1-phosphate (R02294, EC 2.4.2.1). Catalysed by purine-nucleoside phosphorylase: deoD.
  Nicotinamide D-ribonucleotide <=> NAD+. ATP + Nicotinamide D-ribonucleotide <=> Diphosphate + NAD+ (R00137, EC 2.7.7.18). Catalysed by nicotinate-nucleotide adenylyltransferase: nadD.
  L-Rhamnose <=> L-Rhamnulose (R02437, EC 5.3.1.14). Catalysed by L-rhamnose isomerase: rhaA (JMB28_00660).
  L-Rhamnulose <=> L-Rhamnulose 1-phosphate. ATP + L-Rhamnulose <=> ADP + L-Rhamnulose 1-phosphate (R03014, EC 2.7.1.5). Catalysed by rhamnulokinase: JMB28_00655.
  L-Rhamnulose 1-phosphate <=> Glycerone phosphate. L-Rhamnulose 1-phosphate <=> Glycerone phosphate + (S)-Lactaldehyde (R02263, EC 4.1.2.19). Catalysed by rhamnulose-1-phosphate aldolase: rhaD.
  Deoxycytidine <=> Deoxyuridine. Deoxycytidine + H2O <=> Deoxyuridine + Ammonia (R02485, EC 3.5.4.5). Catalysed by cytidine deaminase: cdd.
  Deoxyuridine <=> dUMP. ATP + Deoxyuridine <=> ADP + dUMP (R02099, EC 2.7.1.21). Catalysed by thymidine kinase: JMB28_04540.
  Deoxyuridine <=> Uracil. Deoxyuridine + Orthophosphate <=> Uracil + 2-Deoxy-D-ribose 1-phosphate (R02484, EC 2.4.2.2, 2.4.2.1). Catalysed by pyrimidine-nucleoside phosphorylase: JMB28_04450; purine-nucleoside phosphorylase: deoD.
  Mannitol <=> D-Mannitol 1-phosphate. Protein N(pi)-phospho-L-histidine + Mannitol <=> Protein histidine + D-Mannitol 1-phosphate (R02704, EC 2.7.1.197). Catalysed by mannitol PTS system EIIA component: JMB28_04335; mannitol PTS system EIICBA or EIICB component: JMB28_04345.
  beta-D-Fructose 6-phosphate <=> alpha-D-Glucose 6-phosphate. alpha-D-Glucose 6-phosphate <=> beta-D-Fructose 6-phosphate (R02740, EC 5.3.1.9). Catalysed by glucose-6-phosphate isomerase: JMB28_09840.
  2-Deoxy-D-ribose 1-phosphate <=> 2-Deoxy-D-ribose 5-phosphate (R02749, EC 5.4.2.7). Catalysed by phosphopentomutase: deoB.
  2-Deoxy-D-ribose 5-phosphate <=> D-Glyceraldehyde 3-phosphate. 2-Deoxy-D-ribose 5-phosphate <=> D-Glyceraldehyde 3-phosphate + Acetaldehyde (R01066, EC 4.1.2.4). Catalysed by deoxyribose-phosphate aldolase: deoC (JMB28_04445).
  2-Deoxy-D-ribose 5-phosphate <=> Deoxyribose. 2-Deoxy-D-ribose 5-phosphate + ADP <=> Deoxyribose + ATP (R02750, EC 2.7.1.15). Catalysed by ribokinase: rbsK.
  3-Oxoacyl-[acyl-carrier protein] <=> (3R)-3-Hydroxyacyl-[acyl-carrier protein]. (3R)-3-Hydroxyacyl-[acyl-carrier protein] + NADP+ <=> 3-Oxoacyl-[acyl-carrier protein] + NADPH + H+ (R02767, EC 1.1.1.100). Catalysed by 3-oxoacyl-[acyl-carrier protein] reductase: JMB28_08325, JMB28_08545, fabG.
  (3R)-3-Hydroxyacyl-[acyl-carrier protein] <=> trans-2,3-Dehydroacyl-[acyl-carrier protein]. (3R)-3-Hydroxyacyl-[acyl-carrier protein] <=> trans-2,3-Dehydroacyl-[acyl-carrier protein] + H2O (R10208, EC 4.2.1.59). Catalysed by 3-hydroxyacyl-[acyl-carrier-protein] dehydratase: fabZ.
  UDP-N-acetylmuramoyl-L-alanine <=> UDP-N-acetylmuramoyl-L-alanyl-D-glutamate. ATP + UDP-N-acetylmuramoyl-L-alanine + D-Glutamate <=> ADP + Orthophosphate + UDP-N-acetylmuramoyl-L-alanyl-D-glutamate (R02783, EC 6.3.2.9). Catalysed by UDP-N-acetylmuramoylalanine--D-glutamate ligase: JMB28_08855.
  UDP-N-acetylmuramoyl-L-alanyl-D-glutamate <=> UDP-N-acetylmuramoyl-L-alanyl-gamma-D-glutamyl-L-lysine. ATP + UDP-N-acetylmuramoyl-L-alanyl-D-glutamate + L-Lysine <=> ADP + Orthophosphate + UDP-N-acetylmuramoyl-L-alanyl-gamma-D-glutamyl-L-lysine (R02786, EC 6.3.2.7). Catalysed by UDP-N-acetylmuramoyl-L-alanyl-D-glutamate-L-lysine ligase: JMB28_09590.
  UDP-N-acetylmuramoyl-L-alanyl-gamma-D-glutamyl-L-lysine <=> UDPMurNAc(oyl-L-Ala-D-gamma-Glu-L-Lys-D-Ala-D-Ala). ATP + UDP-N-acetylmuramoyl-L-alanyl-gamma-D-glutamyl-L-lysine + D-Alanyl-D-alanine <=> ADP + Orthophosphate + UDPMurNAc(oyl-L-Ala-D-gamma-Glu-L-Lys-D-Ala-D-Ala) (R04573, EC 6.3.2.10). Catalysed by UDP-N-acetylmuramoyl-tripeptide--D-alanyl-D-alanine ligase: JMB28_04720.
  UDPMurNAc(oyl-L-Ala-D-gamma-Glu-L-Lys-D-Ala-D-Ala) <=> MurAc(oyl-L-Ala-D-gamma-Glu-L-Lys-D-Ala-D-Ala)-diphospho-undecaprenol. UDPMurNAc(oyl-L-Ala-D-gamma-Glu-L-Lys-D-Ala-D-Ala) + di-trans,poly-cis-Undecaprenyl phosphate <=> UMP + MurAc(oyl-L-Ala-D-gamma-Glu-L-Lys-D-Ala-D-Ala)-diphospho-undecaprenol (R05629, EC 2.7.8.13). Catalysed by phospho-N-acetylmuramoyl-pentapeptide-transferase: JMB28_08860.
  MurAc(oyl-L-Ala-D-gamma-Glu-L-Lys-D-Ala-D-Ala)-diphospho-undecaprenol <=> Undecaprenyl-diphospho-N-acetylmuramoyl-(N-acetylglucosamine)-L-alanyl-gamma-D-glutamyl-L-lysyl-D-alanyl-D-alanine. MurAc(oyl-L-Ala-D-gamma-Glu-L-Lys-D-Ala-D-Ala)-diphospho-undecaprenol + UDP-N-acetyl-alpha-D-glucosamine <=> Undecaprenyl-diphospho-N-acetylmuramoyl-(N-acetylglucosamine)-L-alanyl-gamma-D-glutamyl-L-lysyl-D-alanyl-D-alanine + UDP (R05662, EC 2.4.1.227). Catalysed by UDP-N-acetylglucosamine--N-acetylmuramyl-(pentapeptide) pyrophosphoryl-undecaprenol N-acetylglucosamine transferase: JMB28_07525.
  Undecaprenyl-diphospho-N-acetylmuramoyl-(N-acetylglucosamine)-L-alanyl-gamma-D-glutamyl-L-lysyl-D-alanyl-D-alanine <=> Undecaprenyl-diphospho-N-acetylmuramoyl-(N-acetylglucosamine)-L-alanyl-D-isoglutaminyl-L-lysyl-D-alanyl-D-alanine. ATP + Undecaprenyl-diphospho-N-acetylmuramoyl-(N-acetylglucosamine)-L-alanyl-gamma-D-glutamyl-L-lysyl-D-alanyl-D-alanine + Ammonia <=> ADP + Orthophosphate + Undecaprenyl-diphospho-N-acetylmuramoyl-(N-acetylglucosamine)-L-alanyl-D-isoglutaminyl-L-lysyl-D-alanyl-D-alanine (R05030, EC 6.3.5.13). Catalysed by lipid II isoglutaminyl synthase (glutamine-hydrolysing): JMB28_05215; lipid II isoglutaminyl synthase (glutamine-hydrolysing): JMB28_05210.
  Undecaprenyl-diphospho-N-acetylmuramoyl-(N-acetylglucosamine)-L-alanyl-D-isoglutaminyl-L-lysyl-D-alanyl-D-alanine <=> Undecaprenyl-diphospho-N-acetylmuramoyl-(N-acetylglucosamine)-L-alanyl-D-isoglutaminyl-L-lysyl-(glycyl)-D-alanyl-D-alanine. Glycyl-tRNA(Gly) + Undecaprenyl-diphospho-N-acetylmuramoyl-(N-acetylglucosamine)-L-alanyl-D-isoglutaminyl-L-lysyl-D-alanyl-D-alanine <=> tRNA(Gly) + Undecaprenyl-diphospho-N-acetylmuramoyl-(N-acetylglucosamine)-L-alanyl-D-isoglutaminyl-L-lysyl-(glycyl)-D-alanyl-D-alanine (R08776, EC 2.3.2.16). Catalysed by peptidoglycan pentaglycine glycine transferase (the first glycine): JMB28_03915.
  Undecaprenyl-diphospho-N-acetylmuramoyl-(N-acetylglucosamine)-L-alanyl-D-isoglutaminyl-L-lysyl-(glycyl)-D-alanyl-D-alanine <=> Undecaprenyl-diphospho-N-acetylmuramoyl-(N-acetylglucosamine)-L-alanyl-D-isoglutaminyl-L-lysyl-(glycyl)3-D-alanyl-D-alanine. 2 Glycyl-tRNA(Gly) + Undecaprenyl-diphospho-N-acetylmuramoyl-(N-acetylglucosamine)-L-alanyl-D-isoglutaminyl-L-lysyl-(glycyl)-D-alanyl-D-alanine <=> 2 tRNA(Gly) + Undecaprenyl-diphospho-N-acetylmuramoyl-(N-acetylglucosamine)-L-alanyl-D-isoglutaminyl-L-lysyl-(glycyl)3-D-alanyl-D-alanine (R08777, EC 2.3.2.17). Catalysed by peptidoglycan pentaglycine glycine transferase (the second and third glycine): JMB28_07770.
  Undecaprenyl-diphospho-N-acetylmuramoyl-(N-acetylglucosamine)-L-alanyl-D-isoglutaminyl-L-lysyl-(glycyl)3-D-alanyl-D-alanine <=> Undecaprenyl-diphospho-N-acetylmuramoyl-(N-acetylglucosamine)-L-alanyl-D-isoglutaminyl-L-lysyl-(glycyl)5-D-alanyl-D-alanine. 2 Glycyl-tRNA(Gly) + Undecaprenyl-diphospho-N-acetylmuramoyl-(N-acetylglucosamine)-L-alanyl-D-isoglutaminyl-L-lysyl-(glycyl)3-D-alanyl-D-alanine <=> 2 tRNA(Gly) + Undecaprenyl-diphospho-N-acetylmuramoyl-(N-acetylglucosamine)-L-alanyl-D-isoglutaminyl-L-lysyl-(glycyl)5-D-alanyl-D-alanine (R08778, EC 2.3.2.18). Catalysed by peptidoglycan pentaglycine glycine transferase (the fourth and fifth glycine): JMB28_07765.
  XTP <=> Xanthosine 5'-phosphate. XTP + H2O <=> Xanthosine 5'-phosphate + Diphosphate (R02720, EC 3.6.1.66). Catalysed by XTP/dITP diphosphohydrolase: JMB28_08950.
  Pantetheine <=> Pantetheine 4'-phosphate. ATP + Pantetheine <=> ADP + Pantetheine 4'-phosphate (R02971, EC 2.7.1.33). Catalysed by type II pantothenate kinase: coaW.
  3-Mercaptolactate <=> Mercaptopyruvate. 3-Mercaptolactate + NAD+ <=> Mercaptopyruvate + NADH + H+ (R03104, EC 1.1.1.27). Catalysed by L-lactate dehydrogenase: JMB28_01890, JMB28_05930.
  UDP-N-acetylmuramoyl-L-alanine <=> UDP-N-acetylmuramate. ATP + UDP-N-acetylmuramate + L-Alanine <=> ADP + Orthophosphate + UDP-N-acetylmuramoyl-L-alanine (R03193, EC 6.3.2.8). Catalysed by UDP-N-acetylmuramate--alanine ligase: JMB28_06040.
  O-Acetyl-L-homoserine <=> L-Cystathionine. O-Acetyl-L-homoserine + L-Cysteine <=> L-Cystathionine + Acetate (R03217, EC 2.5.1.48). Catalysed by cystathionine gamma-synthase: JMB28_13380.
  4-Trimethylammoniobutanal <=> 4-Trimethylammoniobutanoate. 4-Trimethylammoniobutanal + NAD+ + H2O <=> 4-Trimethylammoniobutanoate + NADH + H+ (R03283, EC 1.2.1.3). Catalysed by aldehyde dehydrogenase (NAD+): JMB28_04525, JMB28_09565, JMB28_13225.
  2',3'-Cyclic AMP <=> 3'-AMP. 2',3'-Cyclic AMP + H2O <=> 3'-AMP (R03537, EC 3.1.4.16). Catalysed by 2',3'-cyclic-nucleotide 2'-phosphodiesterase / 3'-nucleotidase: JMB28_09535; 2',3'-cyclic-nucleotide 2'-phosphodiesterase: JMB28_08285.
  3'-AMP <=> Adenosine. 3'-AMP + H2O <=> Adenosine + Orthophosphate (R01562, EC 3.1.3.6). Catalysed by 2',3'-cyclic-nucleotide 2'-phosphodiesterase / 3'-nucleotidase: JMB28_09535.
  2',3'-Cyclic UMP <=> 3'-UMP. 2',3'-Cyclic UMP + H2O <=> 3'-UMP (R03538, EC 3.1.4.16). Catalysed by 2',3'-cyclic-nucleotide 2'-phosphodiesterase / 3'-nucleotidase: JMB28_09535; 2',3'-cyclic-nucleotide 2'-phosphodiesterase: JMB28_08285.
  3'-UMP <=> Uridine. 3'-UMP + H2O <=> Uridine + Orthophosphate (R01877, EC 3.1.3.6). Catalysed by 2',3'-cyclic-nucleotide 2'-phosphodiesterase / 3'-nucleotidase: JMB28_09535.
  Carbamate <=> Carbamoyl phosphate. ATP + Carbamate <=> ADP + Carbamoyl phosphate (R01395, EC 2.7.2.2, 6.3.5.5). Catalysed by carbamate kinase: arcC; carbamoyl-phosphate synthase large subunit: carB; carbamoyl-phosphate synthase small subunit: carA.
  D-Allose 6-phosphate <=> D-Allulose 6-phosphate (R09030, EC 5.3.1.6). Catalysed by ribose 5-phosphate isomerase B: rpiB.
  D-Allulose 6-phosphate <=> D-Fructose 6-phosphate (R09031, EC 5.1.3.-). Catalysed by D-allulose-6-phosphate 3-epimerase: JMB28_00460.
  L-Selenocysteine <=> L-Alanine + Hydrogen selenide. L-Selenocysteine + Reduced acceptor <=> Hydrogen selenide + L-Alanine + Acceptor (R03599, EC 4.4.1.16). Catalysed by cysteine desulfurase / selenocysteine lyase: JMB28_10070.
  Selenophosphoric acid <=> L-Selenocysteinyl-tRNA(Sec). L-Seryl-tRNA(Sec) + Selenophosphoric acid <=> L-Selenocysteinyl-tRNA(Sec) + Orthophosphate (R08219, EC 2.9.1.1). Catalysed by L-seryl-tRNA(Ser) seleniumtransferase: JMB28_01170.
  Glutaminyl-tRNA <=> L-Glutamyl-tRNA(Gln). Glutaminyl-tRNA + L-Glutamate + Orthophosphate + ADP <=> L-Glutamyl-tRNA(Gln) + L-Glutamine + ATP + H2O (R03905, EC 6.3.5.7). Catalysed by aspartyl-tRNA(Asn)/glutamyl-tRNA(Gln) amidotransferase subunit A: gatA (JMB28_05170); aspartyl-tRNA(Asn)/glutamyl-tRNA(Gln) amidotransferase subunit B: gatB (JMB28_05175); aspartyl-tRNA(Asn)/glutamyl-tRNA(Gln) amidotransferase subunit C: gatC (JMB28_05165).
  L-Glutamyl-tRNA(Gln) <=> L-Glutamate. ATP + L-Glutamate + tRNA(Gln) <=> AMP + Diphosphate + L-Glutamyl-tRNA(Gln) (R03651, EC 6.1.1.24). Catalysed by nondiscriminating glutamyl-tRNA synthetase: JMB28_12120.
  2',3'-Cyclic CMP <=> 3'-CMP. 2',3'-Cyclic CMP + H2O <=> 3'-CMP (R03929, EC 3.1.4.16). Catalysed by 2',3'-cyclic-nucleotide 2'-phosphodiesterase / 3'-nucleotidase: JMB28_09535; 2',3'-cyclic-nucleotide 2'-phosphodiesterase: JMB28_08285.
  3'-CMP <=> Cytidine. 3'-CMP + H2O <=> Cytidine + Orthophosphate (R02370, EC 3.1.3.6). Catalysed by 2',3'-cyclic-nucleotide 2'-phosphodiesterase / 3'-nucleotidase: JMB28_09535.
  2-Aminoethylphosphonate <=> Phosphonoacetaldehyde. 2-Aminoethylphosphonate + Pyruvate <=> Phosphonoacetaldehyde + L-Alanine (R04152, EC 2.6.1.37). Catalysed by 2-aminoethylphosphonate-pyruvate transaminase: phnW (JMB28_00400).
  alpha-D-Galactosyl-(1->4)-beta-D-galactosyl-(1->4)-beta-D-glucosyl-(1<->1)-ceramide <=> Lactosylceramide. alpha-D-Galactosyl-(1->4)-beta-D-galactosyl-(1->4)-beta-D-glucosyl-(1<->1)-ceramide + H2O <=> D-Galactose + Lactosylceramide (R03618, EC 3.2.1.22). Catalysed by alpha-galactosidase: JMB28_13115.
  Cortolone <=> Tetrahydrocortisone. Cortolone + NAD+ <=> Tetrahydrocortisone + NADH + H+ (R04831, EC 1.1.1.53). Catalysed by 3alpha(or 20beta)-hydroxysteroid dehydrogenase: JMB28_00455, JMB28_13165.
  Cortol <=> Urocortisol. Cortol + NAD+ <=> Urocortisol + NADH + H+ (R04834, EC 1.1.1.53). Catalysed by 3alpha(or 20beta)-hydroxysteroid dehydrogenase: JMB28_00455, JMB28_13165.
  Pregnanediol <=> Pregnanolone. Pregnanediol + NAD+ <=> Pregnanolone + NADH + H+ (R04847, EC 1.1.1.53). Catalysed by 3alpha(or 20beta)-hydroxysteroid dehydrogenase: JMB28_00455, JMB28_13165.
  5-Hydroxyindoleacetaldehyde <=> 5-Hydroxyindoleacetate. 5-Hydroxyindoleacetaldehyde + NAD+ + H2O <=> 5-Hydroxyindoleacetate + H+ + NADH (R04903, EC 1.2.1.3). Catalysed by aldehyde dehydrogenase (NAD+): JMB28_04525, JMB28_09565, JMB28_13225.
  L-Selenocysteine <=> L-Selenocystathionine. O-Phosphorylhomoserine + L-Selenocysteine <=> L-Selenocystathionine + Orthophosphate (R04944, EC 2.5.1.48). Catalysed by cystathionine gamma-synthase: JMB28_13380.
  L-Selenocystathionine <=> Selenohomocysteine. L-Selenocystathionine + H2O <=> Selenohomocysteine + Ammonia + Pyruvate (R04941, EC 4.4.1.13). Catalysed by cysteine-S-conjugate beta-lyase: JMB28_13385.
  Selenohomocysteine <=> L-Selenomethionine. Selenohomocysteine + 5-Methyltetrahydropteroyltri-L-glutamate <=> L-Selenomethionine + Tetrahydropteroyltri-L-glutamate (R09365, EC 2.1.1.13, 2.1.1.14). Catalysed by 5-methyltetrahydropteroyltriglutamate--homocysteine methyltransferase: metE; methionine synthase / methylenetetrahydrofolate reductase (NADH): JMB28_13390.
  L-Selenomethionine <=> Selenomethionyl-tRNA(Met). ATP + L-Selenomethionine + tRNA(Met) <=> AMP + Diphosphate + Selenomethionyl-tRNA(Met) (R04773, EC 6.1.1.10). Catalysed by methionyl-tRNA synthetase: metG (JMB28_12390).
  L-Selenocysteine <=> L-Selenocystathionine. O-Succinyl-L-homoserine + L-Selenocysteine <=> L-Selenocystathionine + Succinate (R04946, EC 2.5.1.48). Catalysed by cystathionine gamma-synthase: JMB28_13380.
  D-Urobilinogen <=> Bilirubin beta-diglucuronide. Bilirubin beta-diglucuronide + 2 H2O + 3 Reduced acceptor <=> D-Urobilinogen + 2 D-Glucuronate + 3 Acceptor (R04979, EC 3.2.1.31). Catalysed by beta-glucuronidase: uidA.
  2',3'-Cyclic GMP <=> Guanosine 3'-phosphate. 2',3'-Cyclic GMP + H2O <=> Guanosine 3'-phosphate (R05135, EC 3.1.4.16). Catalysed by 2',3'-cyclic-nucleotide 2'-phosphodiesterase / 3'-nucleotidase: JMB28_09535; 2',3'-cyclic-nucleotide 2'-phosphodiesterase: JMB28_08285.
  Guanosine 3'-phosphate <=> Guanosine. Guanosine 3'-phosphate + H2O <=> Guanosine + Orthophosphate (R02148, EC 3.1.3.6). Catalysed by 2',3'-cyclic-nucleotide 2'-phosphodiesterase / 3'-nucleotidase: JMB28_09535.
  trans-3-Chloroacrylic acid <=> trans-3-Chloroallyl aldehyde. trans-3-Chloroallyl aldehyde + H2O <=> trans-3-Chloroacrylic acid + 2 H+ (R05237, EC 1.2.1.3). Catalysed by aldehyde dehydrogenase (NAD+): JMB28_04525, JMB28_09565, JMB28_13225.
  trans-3-Chloroallyl aldehyde <=> trans-3-Chloro-2-propene-1-ol. trans-3-Chloro-2-propene-1-ol + NAD+ <=> trans-3-Chloroallyl aldehyde + NADH + H+ (R05233, EC 1.1.1.1). Catalysed by S-(hydroxymethyl)glutathione dehydrogenase / alcohol dehydrogenase: JMB28_13660.
  cis-3-Chloroacrylic acid <=> cis-3-Chloroallyl aldehyde. cis-3-Chloroallyl aldehyde + H2O <=> cis-3-Chloroacrylic acid + 2 H+ (R05238, EC 1.2.1.3). Catalysed by aldehyde dehydrogenase (NAD+): JMB28_04525, JMB28_09565, JMB28_13225.
  cis-3-Chloroallyl aldehyde <=> cis-3-Chloro-2-propene-1-ol. cis-3-Chloro-2-propene-1-ol + NAD+ <=> cis-3-Chloroallyl aldehyde + NADH + H+ (R05234, EC 1.1.1.1). Catalysed by S-(hydroxymethyl)glutathione dehydrogenase / alcohol dehydrogenase: JMB28_13660.
  Chloroacetic acid <=> Chloroacetaldehyde. Chloroacetaldehyde + NAD+ + H2O <=> Chloroacetic acid + NADH + H+ (R05286, EC 1.2.1.3). Catalysed by aldehyde dehydrogenase (NAD+): JMB28_04525, JMB28_09565, JMB28_13225.
  Chloroacetic acid <=> Glycolate. Chloroacetic acid + H2O <=> Glycolate + Hydrochloric acid (R05287, EC 3.8.1.2). Catalysed by 2-haloacid dehalogenase: JMB28_02465.
  4-Chlorocatechol <=> 5-Chloro-2-hydroxymuconic semialdehyde. 4-Chlorocatechol + Oxygen <=> 5-Chloro-2-hydroxymuconic semialdehyde (R05406, EC 1.13.11.2). Catalysed by catechol 2,3-dioxygenase: JMB28_02535, JMB28_08800.
  (R)-Lipoate <=> Lipoyl-AMP. ATP + (R)-Lipoate <=> Diphosphate + Lipoyl-AMP (R07770, EC 6.3.1.20). Catalysed by lipoate---protein ligase: JMB28_01515, JMB28_09520.
  1D-chiro-Inositol <=> 1-Keto-D-chiro-inositol. 1D-chiro-Inositol + NAD+ <=> 1-Keto-D-chiro-inositol + NADH + H+ (R09951, EC 1.1.1.369). Catalysed by myo-inositol 2-dehydrogenase / D-chiro-inositol 1-dehydrogenase: JMB28_00585, iolG.
  scyllo-Inositol <=> 2,4,6/3,5-Pentahydroxycyclohexanone. scyllo-Inositol + NADP+ <=> 2,4,6/3,5-Pentahydroxycyclohexanone + NADPH + H+ (R09954, EC 1.1.1.-). Catalysed by scyllo-inositol 2-dehydrogenase (NADP+): JMB28_01535.
  (S)-2-Aminobutanoate <=> 2-Oxobutanoate. (S)-2-Aminobutanoate + 2-Oxoglutarate <=> 2-Oxobutanoate + L-Glutamate (R10991, EC 2.6.1.42). Catalysed by branched-chain amino acid aminotransferase: JMB28_11685.
  (R)-Lipoate <=> Enzyme N6-(lipoyl)lysine. ATP + (R)-Lipoate + [Lipoyl-carrier protein]-L-lysine <=> Protein N6-(lipoyl)lysine + AMP + Diphosphate (R11143, EC 6.3.1.20). Catalysed by lipoate---protein ligase: JMB28_01515, JMB28_09520.
  Acyl-[acyl-carrier protein] <=> Acyl phosphate. Acyl-[acyl-carrier protein] + Orthophosphate <=> Acyl phosphate + Acyl-carrier protein (R12240, EC 2.3.1.274). Catalysed by phosphate acyltransferase: plsX (JMB28_08595).
  (R)-Lipoate <=> Lipoylprotein. ATP + (R)-Lipoate + Glycine cleavage system H <=> Lipoylprotein + AMP + Diphosphate (R12433, EC 6.3.1.20). Catalysed by lipoate---protein ligase: JMB28_01515, JMB28_09520.
  Dihydrolipoate <=> Dihydrolipoyl-AMP. ATP + Dihydrolipoate <=> Dihydrolipoyl-AMP + Diphosphate (R12434). Catalysed by lipoate---protein ligase: JMB28_01515, JMB28_09520.
  Acyl-[acyl-carrier protein] + Malonyl-[acyl-carrier protein] <=> 3-Oxoacyl-[acyl-carrier protein] + CO2 + Acyl-carrier protein (R02768, EC 2.3.1.179). Catalysed by 3-oxoacyl-[acyl-carrier-protein] synthase II: fabF.

Other genes on the map
  atpB (JMB28_04590): F-type H+-transporting ATPase subunit a [K02108]
  atpE (JMB28_04595): F-type H+-transporting ATPase subunit c [K02110]
  JMB28_04610: F0F1 ATP synthase subunit alpha [K02111; EC 7.1.2.2, 7.2.2.1]
  atpD (JMB28_04620): F0F1 ATP synthase subunit beta [K02112; EC 7.1.2.2, 7.2.2.1]
  nagB (JMB28_01795): glucosamine-6-phosphate deaminase [K02564; EC 3.5.99.6]
  nagB (JMB28_11610): glucosamine-6-phosphate deaminase [K02564; EC 3.5.99.6]
  JMB28_09945: NAD(P)/FAD-dependent oxidoreductase [K03885; EC 1.6.5.9]
  JMB28_09960: NAD(P)/FAD-dependent oxidoreductase [K03885; EC 1.6.5.9]
  sgtB (JMB28_05295): monofunctional peptidoglycan glycosyltransferase SgtB [K04478; EC 2.4.99.28]
  JMB28_07390: penicillin-binding protein [K05366; EC 2.4.99.28, 3.4.16.4]
  pbp4 (JMB28_11180): penicillin-binding protein PBP4 [K07258; EC 3.4.16.4]
  JMB28_05135: M15 family metallopeptidase [K07260; EC 3.4.17.14]
  JMB28_12730: M15 family metallopeptidase [K07260; EC 3.4.17.14]
  JMB28_06085: transglycosylase domain-containing protein [K12551; EC 2.4.99.28]
  JMB28_01065: DoxX family protein [K16937; EC 1.8.5.2]

Modules complete in this genome
  Valine/isoleucine biosynthesis, pyruvate => valine / 2-oxobutanoate => isoleucine (M00019)
  Cysteine biosynthesis, serine => cysteine (M00021)
  Shikimate pathway, phosphoenolpyruvate + erythrose-4P => chorismate (M00022)
  Tryptophan biosynthesis, chorismate => tryptophan (M00023)
  Riboflavin biosynthesis, plants and bacteria, GTP => riboflavin/FMN/FAD (M00125)
  Tetrahydrofolate biosynthesis, GTP => THF (M00126)
  C10-C20 isoprenoid biosynthesis, bacteria (M00364)
  De novo purine biosynthesis, PRPP + glutamine => IMP (M00048)
  Adenine ribonucleotide biosynthesis, IMP => ADP,ATP (M00049)
  Guanine ribonucleotide biosynthesis, IMP => GDP,GTP (M00050)
  Pyrimidine ribonucleotide biosynthesis, UMP => UDP/UTP,CDP/CTP (M00052)
  Deoxyribonucleotide biosynthesis, ADP/GDP/CDP/UDP => dATP/dGTP/dCTP/dUTP (M00053)
  beta-Oxidation, acyl-CoA synthesis (M00086)
  C1-unit interconversion, prokaryotes (M00140)
  Formaldehyde assimilation, ribulose monophosphate pathway (M00345)
  Histidine degradation, histidine => N-formiminoglutamate => glutamate (M00045)
  Citrate cycle, first carbon oxidation, oxaloacetate => 2-oxoglutarate (M00010)
  Citrate cycle, second carbon oxidation, 2-oxoglutarate => oxaloacetate (M00011)
  Glycolysis, core module involving three-carbon compounds (M00002)
  Gluconeogenesis, oxaloacetate => fructose-6P (M00003)
  Pentose phosphate pathway (Pentose phosphate cycle) (M00004)
  PRPP biosynthesis, ribose-5P => PRPP (M00005)
  Pentose phosphate pathway, oxidative phase, glucose-6P => ribulose-5P (M00006)
  Glycolysis (Embden-Meyerhof pathway), glucose => pyruvate (M00001)
  Menaquinone biosynthesis, chorismate (+ polyprenyl-PP) => menaquinol (M00116)
  Pantothenate biosynthesis, valine/L-aspartate => pantothenate (M00119)
  Pentose phosphate pathway, non-oxidative phase, fructose-6P => ribose-5P (M00007)
  Citrate cycle (TCA cycle, Krebs cycle) (M00009)
  Methionine biosynthesis, aspartate => homoserine => methionine (M00017)
  Threonine biosynthesis, aspartate => homoserine => threonine (M00018)
  Coenzyme A biosynthesis, pantothenate => CoA (M00120)
  Assimilatory sulfate reduction, sulfate => H2S (M00176)
  UDP-Glc biosynthesis, Glc => UDP-Glc (M00549)
  Betaine biosynthesis, choline => betaine (M00555)
  Glycine cleavage system (M00621)
  Galactose degradation, Leloir pathway, galactose => alpha-D-glucose-1P (M00632)
  Cytochrome aa3-600 menaquinol oxidase (M00416)
  UDP-Gal biosynthesis, Gal => UDP-Gal (M00554)
  Isoleucine biosynthesis, threonine => 2-oxobutanoate => isoleucine (M00570)
  F-type ATPase, prokaryotes and chloroplasts (M00157)
  Phosphate acetyltransferase-acetate kinase pathway, acetyl-CoA => acetate (M00579)
  Pentose phosphate pathway, archaea, fructose-6P => ribose-5P (M00580)
  Leucine biosynthesis, 2-oxoisovalerate => 2-oxoisocaproate (M00432)
  Fatty acid biosynthesis, initiation (M00082)
  Fatty acid biosynthesis, elongation (M00083)
  Pyruvate oxidation, pyruvate => acetyl-CoA (M00307)
  Arginine biosynthesis, ornithine => arginine (M00844)
  Siroheme biosynthesis, glutamyl-tRNA => siroheme (M00846)
  Staphyloferrin A biosynthesis, L-ornithine => staphyloferrin A (M00876)
  Lipoic acid biosynthesis, animals and bacteria, octanoyl-ACP => dihydrolipoyl-H => dihydrolipoyl-E2 (M00883)
  Molybdenum cofactor biosynthesis, GTP => molybdenum cofactor (M00880)
  Staphylopine biosynthesis, L-histidine => staphylopine (M00949)
  Proline degradation, proline => glutamate (M00970)
  Proline metabolism (M00972)
  Heme biosynthesis, bacteria, glutamyl-tRNA => coproporphyrin III => heme (M00926)
  UDP-GlcNAc biosynthesis, prokaryotes, Fru-6P => UDP-GlcNAc (M00909)
  Pyridoxal phosphate biosynthesis, R5P + glyceraldehyde-3P + glutamine => pyridoxal-P (M00916)
  Thiamine salvage pathway, HMP/HET => TMP (M00899)
  UDP-MurNAc biosynthesis, Fru-6P => UDP-MurNAc (M00995)
  PreQ1 biosynthesis, GTP => 7-Aminomethyl-7-deazaguanine (M00988)
  Staphyloxanthin biosynthesis, bacteria, farnesyl-PP => staphyloxanthin (M01038)
